One subsystem of B_producta (DriesClose/Validation-PaRMMoSaHN), a genome-scale metabolic model of an organism or community that the file does not name: 14 reactions and 5 genes.

1. acetyl-CoA:2-oxoglutarate C-acetyltransferase (thioester-hydrolysing, carboxymethyl forming), EC 2.3.3.14, 4.1.3.21
   H+ + CoA + Homocitrate ⇌ H2O + 2-Oxoglutarate + Acetyl-CoA  (cytosol)
   MetaNetX MNXR106445

2. N6-(L-1,3-Dicarboxypropyl)-L-lysine:NAD+ oxidoreductase (L-lysine-forming), EC 1.5.1.7
   H2O + NAD + Saccharopine ⇌ H+ + NADH + 2-Oxoglutarate + L-Lysine  (cytosol)
   Genes: OCPOBL_11135
   KEGG R00715; MetaNetX MNXR104237

3. L-2-Aminoadipate:2-oxoglutarate aminotransferase, EC 2.6.1.39
   2-Oxoglutarate + L-2-Aminoadipate ⇌ L-Glutamate + 2-Oxoadipate  (cytosol)
   Genes: OCPOBL_06620 or OCPOBL_06625
   KEGG R01939; MetaNetX MNXR95160

4. N6-(L-1,3-Dicarboxypropyl)-L-lysine:NADP+ oxidoreductase, EC 1.5.1.10
   H2O + NADP + Saccharopine ⇌ H+ + L-Glutamate + NADPH + 2-Aminoadipate 6-semialdehyde  (cytosol)
   Genes: OCPOBL_11135
   KEGG R02315; MetaNetX MNXR104236

5. Isocitrate:NAD+ oxidoreductase (decarboxylating), EC 1.1.1.87, 1.1.1.286
   NAD + Isocitrate → CO2 + NADH + 2-Oxoglutarate  (cytosol)
   Genes: OCPOBL_03985
   KEGG R00709; MetaNetX MNXR100782

6. (1R,2S)-1-hydroxybutane-1,2,4-tricarboxylate:NAD+ oxidoreductase (decarboxylating), EC 1.1.1.87, 1.1.1.286
   NAD + Homoisocitrate → CO2 + NADH + 2-Oxoadipate  (cytosol)
   Genes: OCPOBL_03985
   KEGG R01934; MetaNetX MNXR107239

7. 2-Hydroxybutane-1,2,4-tricarboxylate hydro-lyase, EC 4.2.1.114
   Homocitrate ⇌ H2O + cis-Homoaconitate  (cytosol)
   MetaNetX MNXR108174

8. Homoisocitrate hydro-lyase, EC 4.2.1.36
   Homoisocitrate ⇌ H2O + cis-Homoaconitate  (cytosol)
   Genes: OCPOBL_09740
   KEGG R04371; MetaNetX MNXR100552

9. (R)-(homo)2citrate dehydratase, EC 4.2.1.114
   (R)-(homo)2citrate ⇌ H2O + cis-(homo)2aconitate  (cytosol)
   KEGG R10392; MetaNetX MNXR104018

10. cis-(homo)2aconitate hydrolase, EC 4.2.1.114
   H2O + cis-(homo)2aconitate ⇌ (-)threo-iso(homo)2citrate  (cytosol)
   KEGG R10393; MetaNetX MNXR96661

11. (R)-(homo)3citrate dehydratase, EC 4.2.1.114
   (R)-(homo)3citrate ⇌ H2O + cis-(homo)3aconitate  (cytosol)
   KEGG R10395; MetaNetX MNXR104019

12. cis-(homo)3aconitate hydrolase, EC 4.2.1.114
   H2O + cis-(homo)3aconitate ⇌ (-)threo-iso(homo)3citrate  (cytosol)
   MetaNetX MNXR96662

13. Isocitrate:NAD+ oxidoreductase (decarboxylating), EC 1.1.1.87, 1.1.1.286
   NAD + D-threo-Isocitric acid → CO2 + NADH + 2-Oxoglutarate  (cytosol)
   Genes: OCPOBL_03985

14. Isocitrate:NAD+ oxidoreductase (decarboxylating), EC 1.1.1.87, 1.1.1.286
   NAD + D-erythro-Isocitric acid → CO2 + NADH + 2-Oxoglutarate  (cytosol)
   Genes: OCPOBL_03985

Subsystem: L-lysine biosynthesis IV